iNaus (maureencarey/paradigm): Oxidative Phosphorylation
Organism: an organism or community that the file does not name
8 reactions.
The model file names no subsystems; reactions are grouped by the subsystem or pathway that their identifiers have in BiGG, VMH, KEGG or MetaCyc, so a group may be only a fragment of its pathway.

1. Thioredoxin reductase (NADPH) (TRDR), EC 1.8.1.9, 1.6.4.5
   H+ + NADPH + Oxidized thioredoxin -> NADP+ + Reduced thioredoxin  (cytoplasm)
   KEGG R02016; MetaNetX MNXR104766

2. Glycerol-3-phosphate dehydrogenase (menaquinone-8) (G3PD6)
   Glycerol 3-phosphate + Menaquinone 8 -> Dihydroxyacetone phosphate + Menaquinol 8  (cytoplasm)
   Rhea 29226, 29225; MetaNetX MNXR99881

3. Glycerol-3-phosphate dehydrogenase (ubiquinone-8) (G3PD5)
   Glycerol 3-phosphate + Ubiquinone-8 -> Dihydroxyacetone phosphate + Ubiquinol-8  (cytoplasm)
   Rhea 28752, 28754; MetaNetX MNXR99880

4. Calcium transport via ABC system (CA2abc), EC 3.6.3.8
   ATP [cytoplasm] + Calcium [extracellular] + H2O [cytoplasm] -> ADP [cytoplasm] + Calcium [cytoplasm] + H+ [cytoplasm] + Phosphate [cytoplasm]
   Rhea 18108, 18107; MetaNetX MNXR96434

5. Glycerol-3-phosphate dehydrogenase (demethylmenaquinone-8) (G3PD7), EC 1.1.99.5
   2-Demethylmenaquinone 8 + Glycerol 3-phosphate -> 2-Demethylmenaquinol 8 + Dihydroxyacetone phosphate  (cytoplasm)
   MetaNetX MNXR99882

6. ATP synthase (four protons for one ATP) (ATPS4r), EC 3.6.3.14
   ADP [cytoplasm] + 4 H+ [extracellular] + Phosphate [cytoplasm] -> ATP [cytoplasm] + H2O [cytoplasm] + 3 H+ [cytoplasm]
   MetaNetX MNXR96136

7. Inorganic diphosphatase (IDPhc), EC 3.6.1.1
   H2O + Diphosphate -> 2 Phosphate  (cytoplasm)
   Rhea 24578, 24576; KEGG R00004; MetaNetX MNXR100808

8. Inorganic pyrophosphatase (IDPmc), EC 3.6.1.1
   H2O + Diphosphate -> 2 Phosphate  (cytoplasm)
   Rhea 24578, 24576; KEGG R00004; MetaNetX MNXR100808